One subsystem of Psychrobacter_sp__S10_bc08__testmultiplegenomes_RAST_fbamodel_SEED_model (TheMEMOLab/SalmonMicrobialGenomeAtlas_SMGA), a genome-scale metabolic model of Psychrobacter sp.: 11 reactions and 11 genes.
The model file names no subsystems; reactions are grouped by the subsystem or pathway that their identifiers have in BiGG, VMH, KEGG or MetaCyc, so a group may be only a fragment of its pathway.

1. 2 3 Dihydroxy 3 methylpentanoate NADP plus oxidoreductase isomerizing, EC 1.1.1.86
   NADP + 2,3-Dihydroxy-3-methylvalerate <=> NADPH + H+ + (R)-3-Hydroxy-3-methyl-2-oxopentanoate  (cytosol_0)
   Genes: Psychrobacter_sp._S10_bc08__testmultiplegenomes.RAST.CDS.137

2. L-Valine:pyruvate aminotransferase, EC 2.6.1.66
   Pyruvate + L-Valine <=> L-Alanine + 3-Methyl-2-oxobutanoate  (cytosol_0)
   Genes: Psychrobacter_sp._S10_bc08__testmultiplegenomes.RAST.CDS.855

3. acetyl CoA 3 methyl 2 oxobutanoate C acetyltransferase thioester hydrolysing carboxymethyl forming, EC 2.3.3.13, 4.1.3.12
   H2O + Acetyl-CoA + 3-Methyl-2-oxobutanoate => CoA + H+ + 2-Isopropylmalate  (cytosol_0)
   Genes: Psychrobacter_sp._S10_bc08__testmultiplegenomes.RAST.CDS.2509

4. 2-Isopropylmalate hydro-lyase, EC 4.2.1.33
   2-Isopropylmalate <=> H2O + 2-Isopropylmaleate  (cytosol_0)
   Genes: Psychrobacter_sp._S10_bc08__testmultiplegenomes.RAST.CDS.2709 or (Psychrobacter_sp._S10_bc08__testmultiplegenomes.RAST.CDS.2710 and Psychrobacter_sp._S10_bc08__testmultiplegenomes.RAST.CDS.2709) or Psychrobacter_sp._S10_bc08__testmultiplegenomes.RAST.CDS.2710

5. 3-Isopropylmalate hydro-lyase, EC 4.2.1.33
   3-Isopropylmalate <=> H2O + 2-Isopropylmaleate  (cytosol_0)
   Genes: Psychrobacter_sp._S10_bc08__testmultiplegenomes.RAST.CDS.2709 or (Psychrobacter_sp._S10_bc08__testmultiplegenomes.RAST.CDS.2709 and Psychrobacter_sp._S10_bc08__testmultiplegenomes.RAST.CDS.2710) or Psychrobacter_sp._S10_bc08__testmultiplegenomes.RAST.CDS.2710

6. 3-Isopropylmalate:NAD+ oxidoreductase, EC 1.1.1.85
   NAD + 3-Isopropylmalate <=> NADH + H+ + 2-isopropyl-3-oxosuccinate  (cytosol_0)
   Genes: Psychrobacter_sp._S10_bc08__testmultiplegenomes.RAST.CDS.2707

7. 2-Oxo-4-methyl-3-carboxypentanoate decarboxylation
   H+ + 2-isopropyl-3-oxosuccinate => CO2 + 4MOP  (cytosol_0)
   Genes: unknown gene

8. 2 3 Dihydroxy 3 methylpentanoate hydro lyase, EC 4.2.1.9
   2,3-Dihydroxy-3-methylvalerate => H2O + 3MOP  (cytosol_0)
   Genes: Psychrobacter_sp._S10_bc08__testmultiplegenomes.RAST.CDS.2621 or Psychrobacter_sp._S10_bc08__testmultiplegenomes.RAST.CDS.2622 or Psychrobacter_sp._S10_bc08__testmultiplegenomes.RAST.CDS.2623

9. 2R 3S 3 methylmalate NAD plus oxidoreductase, EC 1.1.1.85
   NADH + CO2 + 2-Oxobutyrate <=> NAD + D-erythro-3-Methylmalate  (cytosol_0)
   Genes: Psychrobacter_sp._S10_bc08__testmultiplegenomes.RAST.CDS.2707

10. 2 3 Dihydroxy 3 methylbutanoate NADP plus oxidoreductase isomerizing, EC 1.1.1.86
   NADP + 2,3-Dihydroxy-isovalerate <=> NADPH + H+ + 2-Oxo-3-hydroxyisovalerate  (cytosol_0)
   Genes: Psychrobacter_sp._S10_bc08__testmultiplegenomes.RAST.CDS.137

11. pyruvate 2 oxobutanoate acetaldehydetransferase decarboxylating, EC 2.2.1.6
   Pyruvate + H+ + 2-Oxobutyrate => CO2 + 2-Aceto-2-hydroxybutanoate  (cytosol_0)
   Genes: Psychrobacter_sp._S10_bc08__testmultiplegenomes.RAST.CDS.139 or Psychrobacter_sp._S10_bc08__testmultiplegenomes.RAST.CDS.138

Genes: Psychrobacter_sp._S10_bc08__testmultiplegenomes.RAST.CDS.2509, Psychrobacter_sp._S10_bc08__testmultiplegenomes.RAST.CDS.137, Psychrobacter_sp._S10_bc08__testmultiplegenomes.RAST.CDS.855, Psychrobacter_sp._S10_bc08__testmultiplegenomes.RAST.CDS.2709, Psychrobacter_sp._S10_bc08__testmultiplegenomes.RAST.CDS.2710, Psychrobacter_sp._S10_bc08__testmultiplegenomes.RAST.CDS.2707, Psychrobacter_sp._S10_bc08__testmultiplegenomes.RAST.CDS.2621, Psychrobacter_sp._S10_bc08__testmultiplegenomes.RAST.CDS.2622, Psychrobacter_sp._S10_bc08__testmultiplegenomes.RAST.CDS.2623, Psychrobacter_sp._S10_bc08__testmultiplegenomes.RAST.CDS.139, Psychrobacter_sp._S10_bc08__testmultiplegenomes.RAST.CDS.138

Subsystem: Valine, leucine and isoleucine biosynthesis